Cardiolipin Biosynthesis CL(20:2(11Z,14Z)/18:1(9Z)/18:2(9Z,12Z)/22:5(4Z,7Z,10Z,13Z,16Z)) (SMP0240576)

Organism: Homo sapiens
Category: Metabolite Pathway / Metabolic

Description:
Cardiolipin (CL) is an important component of the inner mitochondrial membrane where it constitutes about 20% of the total lipid composition. It is essential for the optimal function of numerous enzymes that are involved in mitochondrial energy metabolism (Wikipedia). Cardiolipin biosynthesis occurs mainly in the mitochondria, but there also exists an alternative synthesis route for CDP-diacylglycerol that takes place in the endoplasmic reticulum. This second route may supplement this pathway. All membrane-localized enzymes are coloured dark green in the image. First, dihydroxyacetone phosphate (or glycerone phosphate) from glycolysis is used by the cytosolic enzyme glycerol-3-phosphate dehydrogenase [NAD(+)] to synthesize sn-glycerol 3-phosphate. Second, the mitochondrial outer membrane enzyme glycerol-3-phosphate acyltransferase esterifies an acyl-group to the sn-1 position of sn-glycerol 3-phosphate to form 1-acyl-sn-glycerol 3-phosphate (lysophosphatidic acid or LPA). Third, the enzyme 1-acyl-sn-glycerol-3-phosphate acyltransferase converts LPA into phosphatidic acid (PA or 1,2-diacyl-sn-glycerol 3-phosphate) by esterifying an acyl-group to the sn-2 position of the glycerol backbone. PA is then transferred to the inner mitochondrial membrane to continue cardiolipin synthesis. Fourth, magnesium-dependent phosphatidate cytidylyltransferase catalyzes the conversion of PA into CDP-diacylglycerol. Fifth, CDP-diacylglycerol--glycerol-3-phosphate 3-phosphatidyltransferase synthesizes phosphatidylglycerophosphate (PGP). Sixth, phosphatidylglycerophosphatase and protein-tyrosine phosphatase dephosphorylates PGP to form phosphatidylglycerol (PG). Last, cardiolipin synthase catalyzes the synthesis of cardiolipin by transferring a phosphatidyl group from a second CDP-diacylglycerol to PG. It requires a divalent metal cation cofactor.

Proteins:
Glycerol-3-phosphate dehydrogenase [NAD(+)], cytoplasmic (GPD1, P21695); 1-Acyl-sn-glycerol-3-phosphate acyltransferase epsilon (AGPAT5, Q9NUQ2); Phosphatidate cytidylyltransferase 2 (CDS2, O95674); CDP-diacylglycerol--glycerol-3-phosphate 3-phosphatidyltransferase, mitochondrial (PGS1, Q32NB8); Phosphatidylglycerophosphatase and protein-tyrosine phosphatase 1 (PTPMT1, Q8WUK0); Cardiolipin synthase (CRLS1, Q9UJA2); Glycerol-3-phosphate acyltransferase

Genes in the diagram:
GPAM

Metabolites:
CDP-DG(18:2(9Z,12Z)/22:5(4Z,7Z,10Z,13Z,16Z)); Coenzyme A; Cytidine monophosphate; Cytidine triphosphate; Dihydroxyacetone phosphate; Eicosadienoyl-CoA; Glycerol 3-phosphate; Hydrogen Ion; LysoPA(20:2(11Z,14Z)/0:0); NAD; NADH; Oleoyl-CoA; PA(20:2(11Z,14Z)/18:1(9Z)); PG(16:0/16:0); Phosphate; Pyrophosphate; Water

Reactions among these elements:
1. Dihydroxyacetone phosphate + NADH => Glycerol 3-phosphate + NAD; catalyst: Glycerol-3-phosphate dehydrogenase [NAD(+)], cytoplasmic (GPD1)
2. Eicosadienoyl-CoA + Glycerol 3-phosphate => Coenzyme A + LysoPA(20:2(11Z,14Z)/0:0); catalyst: Glycerol-3-phosphate acyltransferase (GPAM)

References:
PMID 16678169, PMID 21173190, PMID 22409430, PMID 18238778, PMID 16460752, PMID 24549054, PMID 7772607, PMID 14702039, PMID 17974005